One subsystem of Skeletal Muscle ['T3(81416)'] (ACabbia/tissueModels-distance), a genome-scale metabolic model of an organism or community that the file does not name: 58 reactions and 23 genes.
The model file names no subsystems; reactions are grouped by the subsystem or pathway that their identifiers have in BiGG, VMH, KEGG or MetaCyc, so a group may be only a fragment of its pathway.

1. L-arabinitol transport via passive diffusion
   L-arabinitol [cytoplasm] -> L-arabinitol [extracellular space]

2. L-arginine transport via diffusion (extracellular to cytosol)
   L-argininium(1+) [extracellular space] -> L-argininium(1+) [cytoplasm]
   Genes: HGNC:11057 or HGNC:11060 or HGNC:11061 or HGNC:14679

3. CoA transporter
   coenzyme A(4-) [cytoplasm] <-> coenzyme A(4-) [mitochondrion]
   Genes: HGNC:10986

4. formate mitochondrial transport
   formate [mitochondrion] <-> formate [cytoplasm]

5. fatty acid transport via diffusion
   palmitoleate [extracellular space] <-> palmitoleate [cytoplasm]
   Genes: HGNC:10996

6. Isoleucine mitochondrial transport
   L-isoleucine [cytoplasm] <-> L-isoleucine [mitochondrion]

7. L-lysine transport via diffusion (extracellular to cytosol)
   L-lysinium(1+) [extracellular space] -> L-lysinium(1+) [cytoplasm]
   Genes: HGNC:11057 or HGNC:11060 or HGNC:11061 or HGNC:14679

8. ornithine transport via diffusion (extracellular to cytosol)
   ornithine [extracellular space] -> ornithine [cytoplasm]
   Genes: HGNC:11057 or HGNC:11060 or HGNC:11061

9. Free diffusion
   ammonium [cytoplasm] <-> ammonium [mitochondrion]

10. folate transport by folate receptors
   folic acid [extracellular space] -> folic acid [cytoplasm]
   Genes: HGNC:3791 or HGNC:3793 or HGNC:3795

11. folate transport via anion exchange
   folic acid [extracellular space] + hydroxide ion [cytoplasm] <-> folic acid [cytoplasm] + hydroxide ion [extracellular space]

12. 5-methyltetrahydrofolate transport via anion exchange
   5-methyltetrahydrofolate(2-) [extracellular space] + hydroxide ion [cytoplasm] <-> 5-methyltetrahydrofolate(2-) [cytoplasm] + hydroxide ion [extracellular space]

13. Postulated transport reaction
   propionyl-CoA(4-) [cytoplasm] <-> propionyl-CoA(4-) [mitochondrion]

14. Utilized transport
   glutathionate(1-) [cytoplasm] -> glutathionate(1-) [extracellular space]

15. Major Facilitator(MFS) TCDB:2.A.1.4.5
   D-glucopyranose 6-phosphate(2-) [cytoplasm] + phosphate [endoplasmic reticulum] -> D-glucopyranose 6-phosphate(2-) [endoplasmic reticulum] + phosphate [cytoplasm]
   Genes: HGNC:4061

16. transport of palmitoylcoa into peroxisomes
   ATP(4-) [cytoplasm] + H2O [cytoplasm] + palmitoyl-CoA(4-) [cytoplasm] -> ADP(3-) [cytoplasm] + H+ [cytoplasm] + phosphate [cytoplasm] + palmitoyl-CoA(4-) [peroxisome]
   Genes: HGNC:61

17. transport of acetylcarnitine from peroxisomes to cytosol
   O-acetyl-L-carnitine [peroxisome] <-> O-acetyl-L-carnitine [cytoplasm]
   Genes: HGNC:1421

18. Mitochondrial Carrier (MC) TCDB:2.A.29.8.3
   O-acetyl-L-carnitine [cytoplasm] + (R)-carnitine [mitochondrion] -> O-acetyl-L-carnitine [mitochondrion] + (R)-carnitine [cytoplasm]
   Genes: HGNC:1421

19. Facilitated diffusion
   (R)-carnitine [cytoplasm] + O-palmitoleoylcarnitine [mitochondrion] <-> (R)-carnitine [mitochondrion] + O-palmitoleoylcarnitine [cytoplasm]

20. Mitochondrial Carrier (MC) TCDB:2.A.29.8.3
   (R)-carnitine [mitochondrion] + (R)-oleoylcarnitine [cytoplasm] -> (R)-carnitine [cytoplasm] + (R)-oleoylcarnitine [mitochondrion]
   Genes: HGNC:1421

21. reversible transport of  L-Carnitine in peroxisome
   (R)-carnitine [cytoplasm] <-> (R)-carnitine [peroxisome]

22. transport of hexadecanedioc acid by diffusion
   hexadecanedioic acid [cytoplasm] <-> hexadecanedioic acid [endoplasmic reticulum]

23. uptake of vaccenic acid by cells
   ATP(4-) [cytoplasm] + coenzyme A(4-) [cytoplasm] + trans-vaccenate [extracellular space] -> AMP(2-) [cytoplasm] + (11E)-octadecenoyl-CoA(4-) [cytoplasm] + diphosphate(3-) [cytoplasm]
   Genes: HGNC:10995 or HGNC:10996 or HGNC:10997 or HGNC:10998 or HGNC:11000

24. transport of succinate by diffusion
   succinate(2-) [peroxisome] <-> succinate(2-) [cytoplasm]

25. succinate transport, mitochondrial
   phosphate [mitochondrion] + succinate(2-) [cytoplasm] <-> phosphate [cytoplasm] + succinate(2-) [mitochondrion]
   Genes: HGNC:10980

26. Mitochondrial Carrier (MC) TCDB:2.A.29.2.2
   fumarate(2-) [cytoplasm] + succinate(2-) [mitochondrion] <-> fumarate(2-) [mitochondrion] + succinate(2-) [cytoplasm]

27. transport of palmitoyl coA into the enterocytes
   palmitoyl-CoA(4-) [cytoplasm] <-> palmitoyl-CoA(4-) [endoplasmic reticulum]
   Genes: HGNC:3555

28. TAGHSTDe
   triglyceride [cytoplasm] -> triglyceride [extracellular space]

29. transport of DHAP into cytosol
   glycerone phosphate(2-) [mitochondrion] -> glycerone phosphate(2-) [cytoplasm]

30. transport of ferrous iron into blood
   iron(3+) [cytoplasm] -> iron(3+) [extracellular space]
   Genes: HGNC:10909

31. Transport of glucose into the portal blood
   D-glucopyranose [cytoplasm] -> D-glucopyranose [extracellular space]
   Genes: HGNC:11006

32. glycerol-3-phopshate transport, cytoplasm
   sn-glycerol 3-phosphate(2-) [mitochondrion] <-> sn-glycerol 3-phosphate(2-) [cytoplasm]

33. glycerol 3-phosphate transport
   sn-glycerol 3-phosphate(2-) [extracellular space] <-> sn-glycerol 3-phosphate(2-) [cytoplasm]

34. difussion of glycerol accross the brush border membrane
   glycerol [extracellular space] <-> glycerol [cytoplasm]

35. KHte
   H+ [cytoplasm] + potassium(1+) [extracellular space] <-> H+ [extracellular space] + potassium(1+) [cytoplasm]

36. release of heme into the blood
   ferroheme b [cytoplasm] -> ferroheme b [extracellular space]

37. diffusion of putriscine into the endothelial cells
   1,4-butanediammonium [extracellular space] <-> 1,4-butanediammonium [cytoplasm]

38. SPMTDe
   spermidine(3+) [extracellular space] <-> spermidine(3+) [cytoplasm]

39. Transport of 3-methyl-2-oxopentanoate
   3-methyl-2-oxovalerate [extracellular space] <-> 3-methyl-2-oxovalerate [cytoplasm]

40. Transport of L-malate
   (S)-malate(2-) [extracellular space] <-> (S)-malate(2-) [cytoplasm]

41. Mitochondrial Carrier (MC) TCDB:2.A.29.7.2
   isocitrate(3-) [mitochondrion] + (S)-malate(2-) [cytoplasm] <-> isocitrate(3-) [cytoplasm] + (S)-malate(2-) [mitochondrion]
   Genes: HGNC:10979

42. Fumarate transport
   fumarate(2-) [extracellular space] <-> fumarate(2-) [cytoplasm]

43. Xanthosine 5-phosphate transport
   5'-xanthylate(2-) [extracellular space] <-> 5'-xanthylate(2-) [cytoplasm]

44. dCMP transport
   dCMP(2-) [extracellular space] <-> dCMP(2-) [cytoplasm]

45. arachidate transport
   arachidate [extracellular space] + ATP(4-) [cytoplasm] + coenzyme A(4-) [cytoplasm] -> AMP(2-) [cytoplasm] + icosanoyl-CoA [cytoplasm] + diphosphate(3-) [cytoplasm]
   Genes: HGNC:10995 or HGNC:10996 or HGNC:10997 or HGNC:10998

46. cysteine transport by SNAT4
   L-cysteine [extracellular space] + sodium(1+) [extracellular space] <-> L-cysteine [cytoplasm] + sodium(1+) [cytoplasm]
   Genes: HGNC:14679

47. methionine transport by B0AT2
   L-methionine [extracellular space] + sodium(1+) [extracellular space] <-> L-methionine [cytoplasm] + sodium(1+) [cytoplasm]
   Genes: HGNC:14679

48. hexadecanoate transport by FAT
   palmitate [extracellular space] -> palmitate [cytoplasm]
   Genes: HGNC:1663 or HGNC:4433

49. lignocerate transport by FAT
   lignocerate [extracellular space] -> lignocerate [cytoplasm]
   Genes: HGNC:1663 or HGNC:4433

50. octadecanoate tranport by FAT
   stearate [extracellular space] -> stearate [cytoplasm]
   Genes: HGNC:1663 or HGNC:4433

51. stearate transport
   ATP(4-) [cytoplasm] + coenzyme A(4-) [cytoplasm] + stearate [extracellular space] -> AMP(2-) [cytoplasm] + diphosphate(3-) [cytoplasm] + stearoyl-CoA(4-) [cytoplasm]
   Genes: HGNC:10995 or HGNC:10996 or HGNC:10997 or HGNC:10998 or HGNC:11000

52. octadecenoate transport
   ATP(4-) [cytoplasm] + coenzyme A(4-) [cytoplasm] + oleate [extracellular space] -> AMP(2-) [cytoplasm] + oleoyl-CoA(4-) [cytoplasm] + diphosphate(3-) [cytoplasm]
   Genes: HGNC:10995 or HGNC:10998

53. myristate transport
   ATP(4-) [cytoplasm] + coenzyme A(4-) [cytoplasm] + myristate [extracellular space] -> AMP(2-) [cytoplasm] + diphosphate(3-) [cytoplasm] + myristoyl-CoA(4-) [cytoplasm]
   Genes: HGNC:10996 or HGNC:10997 or HGNC:10998

54. H2O2itr
   hydrogen peroxide [endoplasmic reticulum] <-> hydrogen peroxide [cytoplasm]

55. hexanoate transport via diffusion
   hexanoate [extracellular space] <-> hexanoate [cytoplasm]

56. C160 transport into the mitochondria
   O-hexanoylcarnitine [cytoplasm] -> O-hexanoylcarnitine [mitochondrion]
   Genes: HGNC:1421

57. C160 transport into the mitochondria
   O-decanoylcarnitine [cytoplasm] -> O-decanoylcarnitine [mitochondrion]
   Genes: HGNC:1421

58. transport into the mitochondria (carnitine)
   O-lauroyl-L-carnitine [cytoplasm] -> O-lauroyl-L-carnitine [mitochondrion]
   Genes: HGNC:1421

Genes: HGNC:11057, HGNC:11060, HGNC:11061, HGNC:14679, HGNC:10986, HGNC:10996, HGNC:10980, HGNC:10979, HGNC:3791, HGNC:3793, HGNC:3795, HGNC:1421, HGNC:4061, HGNC:61, HGNC:10995, HGNC:10997, HGNC:10998, HGNC:11000, HGNC:3555, HGNC:10909, HGNC:11006, HGNC:1663, HGNC:4433

Subsystem: Transport